One subsystem of Nostoc-punctiforme (paromita98/RECONSTRUCTION-OF-GENOME-SCALE-METABOLIC-MODEL), a genome-scale metabolic model of Nostoc punctiforme: 3 reactions and 1 gene.

reaction | equation | compartment | EC | gene rule | PMID
Farnesyl-diphosphate:farnesyl-diphosphate farnesyltransferase | 2 Farnesyldiphosphate → PPi + H+ + Presqualene diphosphate | cytosol | 2.5.1.21 | NC_010628_1_3607085_3606306 | -
presqualene-diphosphate diphosphate-lyase (reducing, squalene-forming) | NADPH + Presqualene diphosphate → PPi + NADP + Supraene | cytosol | 2.5.1.21 | NC_010628_1_3607085_3606306 | -
Squalene synthase | NADPH + 2 Farnesyldiphosphate → 2 PPi + H+ + NADP + Supraene | cytosol | 2.5.1.21 | NC_010628_1_3607085_3606306 | -

Subsystem: epoxysqualene biosynthesis